AGORA2 Escherichia coli KTE26: Glycerophospholipid metabolism (part 2 of 2)
Organism: Escherichia coli KTE26
207 reactions and 77 genes.

reaction | equation | compartment | EC | gene rule | PMID
PSDAI17: anteisoheptadecanoyl-phosphatidylserine decarboxylase | H+ + Phosphatidylserine (14-methyl-hexadecanoyl, anteiso-C17) => CO2 + Phosphatidylethanolamine (14-methyl-hexadecanoyl, anteiso-C17) | cytosol | 4.1.1.65 | WEK_RS00740 | -
G3PATI14: isotetradecanoyl-glycerol-3-phosphate O-acyltransferase | Glycerol 3-phosphate + H+ + fa1coa,Iso-C14:0 CoA Isotetradecanoyl-CoA => 1-isotetradecanoyl-sn-glycerol 3-phosphate (12-methyl-tridecanoyl, iso-C14) + CoA | cytosol | 2.3.1.15 | (WP_001272796.1 or WEK_RS01320) or (WEK_RS16975 and WEK_RS06230) | -
ACOAAGPATI14: isotetradecanoyl-1-acylglycerol-3-phosphate O-acyltransferase | 1-isotetradecanoyl-sn-glycerol 3-phosphate (12-methyl-tridecanoyl, iso-C14) + fa1coa,Iso-C14:0 CoA Isotetradecanoyl-CoA => CoA + H+ + 1,2-diisotetradecanoyl-sn-glycerol 3-phosphate (12-methyl-tridecanoyl, iso-C14) | cytosol | 2.3.1.51 | WP_001309817.1 or WEK_RS27050 or WEK_RS06415 or WP_000965722.1 | -
DASYNI14: isotetradecanoyl-phosphatidate cytidylyltransferase | CTP + H+ + 1,2-diisotetradecanoyl-sn-glycerol 3-phosphate (12-methyl-tridecanoyl, iso-C14) => CDP-1,2-diisotetradecanoylglycerol (12-methyl-tridecanoyl, iso-C14) + Diphosphate | cytosol | 2.7.7.41 | WEK_RS22005 or WP_000922446.1 or WEK_RS15180 | -
PGSAI14: isotetradecanoyl-CDPdiacylglycerolsn-glycerol-3-phosphate 3-phosphatidyltransferase | CDP-1,2-diisotetradecanoylglycerol (12-methyl-tridecanoyl, iso-C14) + Glycerol 3-phosphate => CMP + H+ + Phosphatidylglycerophosphate (12-methyltridecanoyl, iso-C14) | cytosol | 2.7.8.5 | WEK_RS15185 or WP_001160187.1 or WEK_RS12540 | -
PGPPI14: isotetradecanoyl-Phosphatidylglycerophosphate phosphohydrolase | H2O + Phosphatidylglycerophosphate (12-methyltridecanoyl, iso-C14) => Phosphatidylglycerol (12-methyltridecanoyl, iso-C14) + phosphate | cytosol | 3.1.3.27 | (WP_000154043.1 or WEK_RS20625) or (WEK_RS15530 or WP_001256552.1) | -
PSSAI14: isotetradecanoyl-CDPdiacylglycerol-serine O-phosphatidyltransferase | CDP-1,2-diisotetradecanoylglycerol (12-methyl-tridecanoyl, iso-C14) + L-serine => CMP + H+ + Phosphatidylserine (12-methyl-tridecanoyl, iso-C14) | cytosol | 2.7.8.8 | WEK_RS09120 | -
PSDI14: isotetradecanoyl-phosphatidylserine decarboxylase | H+ + Phosphatidylserine (12-methyl-tridecanoyl, iso-C14) => CO2 + Phosphatidylethanolamine (12-methyl-tridecanoyl, iso-C14) | cytosol | 4.1.1.65 | WEK_RS00740 | -
G3PATI15: isopentadecanoyl-glycerol-3-phosphate O-acyltransferase | Glycerol 3-phosphate + H+ + fa3coa,Iso-C15:0 CoA Isopentadecanoyl-CoA => 1-isopentadecanoyl-sn-glycerol 3-phosphate (13-methyl-tetradecanoyl, iso-C15) + CoA | cytosol | 2.3.1.15 | (WP_001272796.1 or WEK_RS01320) or (WEK_RS06230 and WEK_RS16975) | -
ACOAAGPATI15: isopentadecanoyl-1-acylglycerol-3-phosphate O-acyltransferase | 1-isopentadecanoyl-sn-glycerol 3-phosphate (13-methyl-tetradecanoyl, iso-C15) + fa3coa,Iso-C15:0 CoA Isopentadecanoyl-CoA => CoA + H+ + 1,2-diisopentadecanoyl-sn-glycerol 3-phosphate (13-methyl-tetradecanoyl, iso-C15) | cytosol | 2.3.1.51 | WEK_RS06415 or WP_000965722.1 or WP_001309817.1 or WEK_RS27050 | -
DASYNI15: isopentadecanoyl-phosphatidate cytidylyltransferase | CTP + H+ + 1,2-diisopentadecanoyl-sn-glycerol 3-phosphate (13-methyl-tetradecanoyl, iso-C15) => CDP-1,2-diisopentadecanoylglycerol (13-methyl-tetradecanoyl, iso-C15) + Diphosphate | cytosol | 2.7.7.41 | WEK_RS15180 or WP_000922446.1 or WEK_RS22005 | -
PGSAI15: isopentadecanoyl-CDPdiacylglycerolsn-glycerol-3-phosphate 3-phosphatidyltransferase | CDP-1,2-diisopentadecanoylglycerol (13-methyl-tetradecanoyl, iso-C15) + Glycerol 3-phosphate => CMP + H+ + Phosphatidylglycerophosphate (13-methyltetradecanoyl, iso-C15) | cytosol | 2.7.8.5 | WP_001160187.1 or WEK_RS12540 or WEK_RS15185 | -
PGPPI15: isopentadecanoyl-Phosphatidylglycerophosphate phosphohydrolase | H2O + Phosphatidylglycerophosphate (13-methyltetradecanoyl, iso-C15) => Phosphatidylglycerol (13-methyltetradecanoyl, iso-C15) + phosphate | cytosol | 3.1.3.27 | (WEK_RS20625 or WP_000154043.1) or (WP_001256552.1 or WEK_RS15530) | -
PSSAI15: isopentadecanoyl-CDPdiacylglycerol-serine O-phosphatidyltransferase | CDP-1,2-diisopentadecanoylglycerol (13-methyl-tetradecanoyl, iso-C15) + L-serine => CMP + H+ + Phosphatidylserine (13-methyl-tetradecanoyl, iso-C15) | cytosol | 2.7.8.8 | WEK_RS09120 | -
PSDI15: isopentadecanoyl-phosphatidylserine decarboxylase | H+ + Phosphatidylserine (13-methyl-tetradecanoyl, iso-C15) => CO2 + Phosphatidylethanolamine (13-methyl-tetradecanoyl, iso-C15) | cytosol | 4.1.1.65 | WEK_RS00740 | -
G3PATI16: isohexadecanoyl-glycerol-3-phosphate O-acyltransferase | Glycerol 3-phosphate + H+ + fa6coa,Iso-C16:0 CoA Isohexadecanoyl-CoA => 1-isohexadecanoyl-sn-glycerol 3-phosphate (14-methyl-pentadecanoyl, iso-C16) + CoA | cytosol | 2.3.1.15 | (WP_001272796.1 or WEK_RS01320) or (WEK_RS06230 and WEK_RS16975) | -
ACOAAGPATI16: isohexadecanoyl-1-acylglycerol-3-phosphate O-acyltransferase | 1-isohexadecanoyl-sn-glycerol 3-phosphate (14-methyl-pentadecanoyl, iso-C16) + fa6coa,Iso-C16:0 CoA Isohexadecanoyl-CoA => CoA + H+ + 1,2-diisohexadecanoyl-sn-glycerol 3-phosphate (14-methyl-pentadecanoyl, iso-C16) | cytosol | 2.3.1.51 | WP_001309817.1 or WEK_RS27050 or WEK_RS06415 or WP_000965722.1 | -
DASYNI16: isohexadecanoyl-phosphatidate cytidylyltransferase | CTP + H+ + 1,2-diisohexadecanoyl-sn-glycerol 3-phosphate (14-methyl-pentadecanoyl, iso-C16) => CDP-1,2-diisohexadecanoylglycerol (14-methyl-pentadecanoyl, iso-C16) + Diphosphate | cytosol | 2.7.7.41 | WEK_RS15180 or WP_000922446.1 or WEK_RS22005 | -
PGSAI16: isohexadecanoyl-CDPdiacylglycerolsn-glycerol-3-phosphate 3-phosphatidyltransferase | CDP-1,2-diisohexadecanoylglycerol (14-methyl-pentadecanoyl, iso-C16) + Glycerol 3-phosphate => CMP + H+ + Phosphatidylglycerophosphate (14-methylpentadecanoyl, iso-C16) | cytosol | 2.7.8.5 | WEK_RS15185 or WEK_RS12540 or WP_001160187.1 | -
PGPPI16: isohexadecanoyl-Phosphatidylglycerophosphate phosphohydrolase | H2O + Phosphatidylglycerophosphate (14-methylpentadecanoyl, iso-C16) => Phosphatidylglycerol (14-methylpentadecanoyl, iso-C16) + phosphate | cytosol | 3.1.3.27 | (WEK_RS20625 or WP_000154043.1) or (WEK_RS15530 or WP_001256552.1) | -
PSSAI16: isohexadecanoyl-CDPdiacylglycerol-serine O-phosphatidyltransferase | CDP-1,2-diisohexadecanoylglycerol (14-methyl-pentadecanoyl, iso-C16) + L-serine => CMP + H+ + Phosphatidylserine (14-methyl-pentadecanoyl, iso-C16) | cytosol | 2.7.8.8 | WEK_RS09120 | -
PSDI16: isohexadecanoyl-phosphatidylserine decarboxylase | H+ + Phosphatidylserine (14-methyl-pentadecanoyl, iso-C16) => CO2 + Phosphatidylethanolamine (14-methyl-pentadecanoyl, iso-C16) | cytosol | 4.1.1.65 | WEK_RS00740 | -
G3PATI17: isoheptadecanoyl-glycerol-3-phosphate O-acyltransferase | Glycerol 3-phosphate + fa11coa, Iso-C17:0 CoA Isoheptadecanoyl-CoA => 1-isoheptadecanoyl-sn-glycerol 3-phosphate (15-methyl-hexadecanoyl, iso-C17) + CoA | cytosol | 2.3.1.15 | (WEK_RS01320 or WP_001272796.1) or (WEK_RS06230 and WEK_RS16975) | -
ACOAAGPATI17: isoheptadecanoyl-1-acylglycerol-3-phosphate O-acyltransferase | 1-isoheptadecanoyl-sn-glycerol 3-phosphate (15-methyl-hexadecanoyl, iso-C17) + fa11coa, Iso-C17:0 CoA Isoheptadecanoyl-CoA => CoA + 1,2-diisoheptadecanoyl-sn-glycerol 3-phosphate (15-methyl-hexadecanoyl, iso-C17) | cytosol | 2.3.1.51 | WP_000965722.1 or WEK_RS06415 or WP_001309817.1 or WEK_RS27050 | -
DASYNI17: isoheptadecanoyl-phosphatidate cytidylyltransferase | CTP + H+ + 1,2-diisoheptadecanoyl-sn-glycerol 3-phosphate (15-methyl-hexadecanoyl, iso-C17) => CDP-1,2-diisoheptadecanoylglycerol (15-methyl-hexadecanoyl, iso-C17) + Diphosphate | cytosol | 2.7.7.41 | WP_000922446.1 or WEK_RS15180 or WEK_RS22005 | -
PGSAI17: isoheptadecanoyl-CDPdiacylglycerolsn-glycerol-3-phosphate 3-phosphatidyltransferase | CDP-1,2-diisoheptadecanoylglycerol (15-methyl-hexadecanoyl, iso-C17) + Glycerol 3-phosphate => CMP + H+ + Phosphatidylglycerophosphate (15-methyl-hexadecanoyl, iso-C17) | cytosol | 2.7.8.5 | WEK_RS15185 or WP_001160187.1 or WEK_RS12540 | -
PGPPI17: isoheptadecanoyl-Phosphatidylglycerophosphate phosphohydrolase | H2O + Phosphatidylglycerophosphate (15-methyl-hexadecanoyl, iso-C17) => Phosphatidylglycerol (15-methyl-hexadecanoyl, iso-C17) + phosphate | cytosol | 3.1.3.27 | (WP_000154043.1 or WEK_RS20625) or (WP_001256552.1 or WEK_RS15530) | -
PSSAI17: isoheptadecanoyl-CDPdiacylglycerol-serine O-phosphatidyltransferase | CDP-1,2-diisoheptadecanoylglycerol (15-methyl-hexadecanoyl, iso-C17) + L-serine => CMP + H+ + Phosphatidylserine (15-methyl-hexadecanoyl, iso-C17) | cytosol | 2.7.8.8 | WEK_RS09120 | -
PSDI17: isoheptadecanoyl-phosphatidylserine decarboxylase | H+ + Phosphatidylserine (15-methyl-hexadecanoyl, iso-C17) => CO2 + Phosphatidylethanolamine (15-methyl-hexadecanoyl, iso-C17) | cytosol | 4.1.1.65 | WEK_RS00740 | -
G3PCT: glycerol-3-phosphate cytidylyltransferase | CTP + Glycerol 3-phosphate + H+ => CDPglycerol + Diphosphate | cytosol | 2.7.7.39 | WP_000859527.1 or WEK_RS21530 | -
G3PD1: Glycerol-3-Phosphate Dehydrogenase (NAD) | Glycerol 3-phosphate + NAD+ <=> Dihydroxyacetone phosphate + H+ + NADH | cytosol | 1.1.1.94 | WEK_RS03435 or WEK_RS03435 | -
ALKP: Alkaline Phosphatase | Dihydroxyacetone phosphate + H2O => glycerone + phosphate | cytosol | 3.1.3.1 | (WEK_RS20800 or WP_000814390.1) or WP_000114248.1 | -
GPOAT: Acyl-CoA:glycerone-phosphate O-acyltransferase | Acyl coenzyme A + Dihydroxyacetone phosphate <=> 1-acylglycerone 3-phosphate(2-) + CoA + H+ | cytosol | - | WP_001122787.1 or WEK_RS01490 | -
G3PD2: glycerol-3-phosphate dehydrogenase (NADP) | Glycerol 3-phosphate + NADP+ => Dihydroxyacetone phosphate + H+ + NADPH | cytosol | 1.1.1.94 | WEK_RS03435 or WEK_RS03435 | -
G3PD5: glycerol-3-phosphate dehydrogenase (ubiquinone-8) | Glycerol 3-phosphate + Ubiquinone-8 => Dihydroxyacetone phosphate + Ubiquinol-8 | cytosol | 1.1.99.5 | WP_000448129.1 | -
G3PD6: glycerol-3-phosphate dehydrogenase (menaquinone-8) | Glycerol 3-phosphate + Menaquinone 8 => Dihydroxyacetone phosphate + Menaquinol 8 | cytosol | 1.1.99.5 | WEK_RS04585 or ((WP_001209956.1 or WEK_RS10725) and WEK_RS10730) | -
G3PD7: glycerol-3-phosphate dehydrogenase (demethylmenaquinone-8) | 2-Demethylmenaquinone 8 + Glycerol 3-phosphate => 2-Demethylmenaquinol 8 + Dihydroxyacetone phosphate | cytosol | 1.1.99.5 | WEK_RS04585 or ((WEK_RS10725 or WP_001209956.1) and WEK_RS10730) | -
G3PD8i: glycerol 3 phosphate dehydrogenase FAD irreversible | FAD + Glycerol 3-phosphate => Dihydroxyacetone phosphate + FADH2 | cytosol | - | (WEK_RS10725 or WP_001209956.1) or WEK_RS04585 or WEK_RS10730 or WP_000448129.1 | -
PSSA140: Phosphatidylserine syntase (n-C14:0) | CDP-1,2-ditetradecanoylglycerol + L-serine => CMP + H+ + phosphatidylserine (ditetradecanoyl, n-C14:0) | cytosol | 2.7.8.8 | WEK_RS09120 | -
PSD140: Phosphatidylserine decarboxylase (n-C14:0) | H+ + phosphatidylserine (ditetradecanoyl, n-C14:0) => CO2 + phosphatidylethanolamine (ditetradecanoyl, n-C14:0) | cytosol | 4.1.1.65 | WEK_RS00740 | -
ALAAH: N-Acyl-L-amino-acid amidohydrolase | N-Acyl-L-amino acid + H2O <=> R total + H+ + L-2-Amino acid | cytosol | - | WP_001277792.1 | -
CHCOAL: 6-carboxyhexanoate-CoA ligase | ATP + CoA + Pimelate => AMP + Pimeloyl-CoA + Diphosphate | cytosol | 6.2.1.14 | - | -
DAGK120: diacylglycerol kinase (n-C12:0) | 1,2-Diacyl-sn-glycerol (didodecanoyl, n-C12:0) + ATP => ADP + H+ + 1,2-didodecanoyl-sn-glycerol 3-phosphate | cytosol | 2.7.1.107 | WEK_RS01315 or WP_000002913.1 | -
DAGK140: diacylglycerol kinase (n-C14:0) | 1,2-Diacyl-sn-glycerol (ditetradecanoyl, n-C14:0) + ATP => ADP + H+ + 1,2-ditetradecanoyl-sn-glycerol 3-phosphate | cytosol | 2.7.1.107 | WP_000002913.1 or WEK_RS01315 | -
DAGK141: diacylglycerol kinase (n-C14:1) | 1,2-Diacyl-sn-glycerol (ditetradec-7-enoyl, n-C14:1) + ATP => ADP + H+ + 1,2-ditetradec-7-enoyl-sn-glycerol 3-phosphate | cytosol | 2.7.1.107 | WP_000002913.1 or WEK_RS01315 | -
DAGK160: diacylglycerol kinase (n-C16:0) | 1,2-Diacyl-sn-glycerol (dihexadecanoyl, n-C16:0) + ATP => ADP + H+ + 1,2-dihexadecanoyl-sn-glycerol 3-phosphate | cytosol | 2.7.1.107 | WP_000002913.1 or WEK_RS01315 | -
DAGK161: diacylglycerol kinase (n-C16:1) | 1,2-Diacyl-sn-glycerol (dihexadec-9-enoyl, n-C16:1) + ATP => ADP + H+ + 1,2-dihexadec-9-enoyl-sn-glycerol 3-phosphate | cytosol | 2.7.1.107 | WP_000002913.1 or WEK_RS01315 | -
DAGK180: diacylglycerol kinase (n-C18:0) | 1,2-Diacyl-sn-glycerol (dioctadecanoyl, n-C18:0) + ATP => ADP + H+ + 1,2-dioctadecanoyl-sn-glycerol 3-phosphate | cytosol | 2.7.1.107 | WEK_RS01315 or WP_000002913.1 | -
DAGK181: diacylglycerol kinase (n-C18:1) | 1,2-Diacyl-sn-glycerol (dioctadec-11-enoyl, n-C18:1) + ATP => ADP + H+ + 1,2-dioctadec-11-enoyl-sn-glycerol 3-phosphate | cytosol | 2.7.1.107 | WEK_RS01315 or WP_000002913.1 | -
EPCTX: Ethanolamine-Phosphate Cytidylyltransferase | (2-Aminoethyl)phosphonate + CTP + H+ => CMP-2-aminoethylphosphonate + Diphosphate | cytosol | 2.7.7.14 | WEK_RS19370 | -
GPDDA1: Glycerophosphodiester Phosphodiesterase (Glycerophosphocholine) | sn-Glycero-3-phosphocholine + H2O => Choline + Glycerol 3-phosphate + H+ | cytosol | 3.1.4.2, 3.1.4.46 | (WP_000779113.1 or WP_000073586.1 or WEK_RS04455) or WEK_RS10740 | -
CHOLDH: Choline dehydrogenase (NADP) | Choline + NADP+ <=> betaine aldehyde + H+ + NADPH | cytosol | - | WEK_RS21035 or WP_001362455.1 or WP_000645191.1 or WP_001058802.1 or WEK_RS00215 or WEK_RS03535 or WEK_RS15715 or WEK_RS14820 | -
HMR_0634: Phosphatidylcholine:Sterol O-Acyltransferase | cholesterol + Phosphatidylcholine => lysophosphatidylcholine + cholesterol ester | cytosol | 2.3.1.43 | WEK_RS18475 or WP_000524929.1 or WP_000118805.1 | -
LPCHOL23AM: Lysolecithin 2,3-acylmutase | 2-Acyl-Sn-Glycero-3-Phosphocholine <=> lysophosphatidylcholine | cytosol | - | WEK_RS05665 or WP_000071137.1 | -
IAHDGK: anteisoheptadecanoyl-Diacylglycerol kinase | 1,2-Dianteisoheptadecanoyl-sn-glycerol + ATP => ADP + H+ + 1,2-dianteisoheptadecanoyl-sn-glycerol 3-phosphate (14-methyl-hexadecanoyl, anteiso-C17) | cytosol | 2.7.1.107 | WEK_RS01315 or WP_000002913.1 | -
IAPDGK: anteisopentadecanoyl-Diacylglycerol kinase | 1,2-Dianteisopentadecanoyl-sn-glycerol + ATP => ADP + H+ + 1,2-dianteisopentadecanoyl-sn-glycerol 3-phosphate (12-methyl-tetradecanoyl, anteiso-C15) | cytosol | 2.7.1.107 | WEK_RS01315 or WP_000002913.1 | -
IHDGK: isoheptadecanoyl-Diacylglycerol kinase | 1,2-Diisoheptadecanoyl-sn-glycerol + ATP => ADP + H+ + 1,2-diisoheptadecanoyl-sn-glycerol 3-phosphate (15-methyl-hexadecanoyl, iso-C17) | cytosol | 2.7.1.107 | WP_000002913.1 or WEK_RS01315 | -
IHXDGK: isohexadecanoyl-Diacylglycerol kinase | 1,2-Diisohexadecanoyl-sn-glycerol + ATP => ADP + H+ + 1,2-diisohexadecanoyl-sn-glycerol 3-phosphate (14-methyl-pentadecanoyl, iso-C16) | cytosol | 2.7.1.107 | WP_000002913.1 or WEK_RS01315 | -
IPDGK: isopentadecanoyl-Diacylglycerol kinase | 1,2-Diisopentadecanoyl-sn-glycerol + ATP => ADP + H+ + 1,2-diisopentadecanoyl-sn-glycerol 3-phosphate (13-methyl-tetradecanoyl, iso-C15) | cytosol | 2.7.1.107 | WP_000002913.1 or WEK_RS01315 | -
ITDGK: isotetradecanoyl-Diacylglycerol kinase | 1,2-Diisotetradecanoyl-sn-glycerol + ATP => ADP + H+ + 1,2-diisotetradecanoyl-sn-glycerol 3-phosphate (12-methyl-tridecanoyl, iso-C14) | cytosol | 2.7.1.107 | WP_000002913.1 or WEK_RS01315 | -
LPLIPAL1E120: Lysophospholipase L1 (2-acylglycerophosphoethanolamine, n-C12:0) | 1-Acyl-sn-glycero-3-phosphoethanolamine (n-C12:0) + H2O => laurate + sn-Glycero-3-phosphoethanolamine + H+ | cytosol | 3.1.1.5 | WEK_RS02350 or WP_000487648.1 | -
GPDDA2: Glycerophosphodiester phosphodiesterase (Glycerophosphoethanolamine) | sn-Glycero-3-phosphoethanolamine + H2O => Ethanolamine + Glycerol 3-phosphate + H+ | cytosol | 3.1.4.46 | (WEK_RS04455 or WP_000073586.1 or WP_000779113.1) or WEK_RS10740 | -
LPLIPAL1E140: Lysophospholipase L1 (2-acylglycerophosphoethanolamine, n-C14:0) | 1-Acyl-sn-glycero-3-phosphoethanolamine (n-C14:0) + H2O => sn-Glycero-3-phosphoethanolamine + H+ + tetradecanoate (n-C14:0) | cytosol | 3.1.1.5 | WP_000487648.1 or WEK_RS02350 | -
LPLIPAL1E141: Lysophospholipase L1 (2-acylglycerophosphoethanolamine, n-C14:1) | 1-Acyl-sn-glycero-3-phosphoethanolamine (n-C14:1) + H2O => sn-Glycero-3-phosphoethanolamine + H+ + tetradecenoate (n-C14:1) | cytosol | 3.1.1.5 | WEK_RS02350 or WP_000487648.1 | -
LPLIPAL1E160: Lysophospholipase L1 (2-acylglycerophosphoethanolamine, n-C16:0) | 1-Acyl-sn-glycero-3-phosphoethanolamine (n-C16:0) + H2O => sn-Glycero-3-phosphoethanolamine + H+ + Hexadecanoate (n-C16:0) | cytosol | 3.1.1.5 | WP_000487648.1 or WEK_RS02350 | -
LPLIPAL1E161: Lysophospholipase L1 (2-acylglycerophosphoethanolamine, n-C16:1) | 1-Acyl-sn-glycero-3-phosphoethanolamine (n-C16:1) + H2O => sn-Glycero-3-phosphoethanolamine + H+ + Hexadecenoate (n-C16:1) | cytosol | 3.1.1.5 | WP_000487648.1 or WEK_RS02350 | -
LPLIPAL1E180: Lysophospholipase L1 (2-acylglycerophosphoethanolamine, n-C18:0) | 1-Acyl-sn-glycero-3-phosphoethanolamine (n-C18:0) + H2O => sn-Glycero-3-phosphoethanolamine + H+ + octadecanoate (n-C18:0) | cytosol | 3.1.1.5 | WP_000487648.1 or WEK_RS02350 | -
LPLIPAL1E181: Lysophospholipase L1 (2-acylglycerophosphoethanolamine, n-C18:1) | 1-Acyl-sn-glycero-3-phosphoethanolamine (n-C18:1) + H2O => sn-Glycero-3-phosphoethanolamine + H+ + octadecenoate (n-C18:1) | cytosol | 3.1.1.5 | WEK_RS02350 or WP_000487648.1 | -
LPLIPAL1G120: Lysophospholipase L1 (2-acylglycerophosphoglycerol, n-C12:0) | 1-Acyl-sn-glycero-3-phosphoglycerol (n-C12:0) + H2O => laurate + Glycerophosphoglycerol + H+ | cytosol | 3.1.1.5 | WP_000487648.1 or WEK_RS02350 | -
GPDDA4: Glycerophosphodiester phosphodiesterase (Glycerophosphoglycerol) | Glycerophosphoglycerol + H2O => Glycerol 3-phosphate + Glycerol + H+ | cytosol | 3.1.4.46 | (WP_000779113.1 or WP_000073586.1 or WEK_RS04455) or WEK_RS10740 | -
LPLIPAL1G140: Lysophospholipase L1 (2-acylglycerophosphoglycerol, n-C14:0) | 1-Acyl-sn-glycero-3-phosphoglycerol (n-C14:0) + H2O => Glycerophosphoglycerol + H+ + tetradecanoate (n-C14:0) | cytosol | 3.1.1.5 | WEK_RS02350 or WP_000487648.1 | -
LPLIPAL1G141: Lysophospholipase L1 (2-acylglycerophosphoglycerol, n-C14:1) | 1-Acyl-sn-glycero-3-phosphoglycerol (n-C14:1) + H2O => Glycerophosphoglycerol + H+ + tetradecenoate (n-C14:1) | cytosol | 3.1.1.5 | WP_000487648.1 or WEK_RS02350 | -
LPLIPAL1G160: Lysophospholipase L1 (2-acylglycerophosphoglycerol, n-C16:0) | 1-Acyl-sn-glycero-3-phosphoglycerol (n-C16:0) + H2O => Glycerophosphoglycerol + H+ + Hexadecanoate (n-C16:0) | cytosol | 3.1.1.5 | WEK_RS02350 or WP_000487648.1 | -
LPLIPAL1G161: Lysophospholipase L1 (2-acylglycerophosphoglycerol, n-C16:1) | 1-Acyl-sn-glycero-3-phosphoglycerol (n-C16:1) + H2O => Glycerophosphoglycerol + H+ + Hexadecenoate (n-C16:1) | cytosol | 3.1.1.5 | WEK_RS02350 or WP_000487648.1 | -
LPLIPAL1G180: Lysophospholipase L1 (2-acylglycerophosphoglycerol, n-C18:0) | 1-Acyl-sn-glycero-3-phosphoglycerol (n-C18:0) + H2O => Glycerophosphoglycerol + H+ + octadecanoate (n-C18:0) | cytosol | 3.1.1.5 | WEK_RS02350 or WP_000487648.1 | -
LPLIPAL1G181: Lysophospholipase L1 (2-acylglycerophosphoglycerol, n-C18:1) | 1-Acyl-sn-glycero-3-phosphoglycerol (n-C18:1) + H2O => Glycerophosphoglycerol + H+ + octadecenoate (n-C18:1) | cytosol | 3.1.1.5 | WEK_RS02350 or WP_000487648.1 | -
LPLIPAL2A120: Lysophospholipase L2 (2-acylglycerophosphotidate, n-C12:0) | 2-dodecanoyl-sn-glycerol 3-phosphate + H2O => laurate + Glycerol 3-phosphate + 2 H+ | cytosol | 3.1.1.5 | WEK_RS02350 or WP_000487648.1 | -
LPLIPAL2A140: Lysophospholipase L2 (2-acylglycerophosphotidate, n-C14:0) | 2-tetradecanoyl-sn-glycerol 3-phosphate + H2O => Glycerol 3-phosphate + 2 H+ + tetradecanoate (n-C14:0) | cytosol | 3.1.1.5 | WP_000487648.1 or WEK_RS02350 | -
LPLIPAL2A141: Lysophospholipase L2 (2-acylglycerophosphotidate, n-C14:1) | 2-tetradec-7-enoyl-sn-glycerol 3-phosphate + H2O => Glycerol 3-phosphate + 2 H+ + tetradecenoate (n-C14:1) | cytosol | 3.1.1.5 | WP_000487648.1 or WEK_RS02350 | -
LPLIPAL2A160: Lysophospholipase L2 (2-acylglycerophosphotidate, n-C16:0) | 2-hexadecanoyl-sn-glycerol 3-phosphate + H2O => Glycerol 3-phosphate + 2 H+ + Hexadecanoate (n-C16:0) | cytosol | 3.1.1.5 | WP_000487648.1 or WEK_RS02350 | -
LPLIPAL2A161: Lysophospholipase L2 (2-acylglycerophosphotidate, n-C16:1) | 2-hexadec-9-enoyl-sn-glycerol 3-phosphate + H2O => Glycerol 3-phosphate + 2 H+ + Hexadecenoate (n-C16:1) | cytosol | 3.1.1.5 | WP_000487648.1 or WEK_RS02350 | -
LPLIPAL2A180: Lysophospholipase L2 (2-acylglycerophosphotidate, n-C18:0) | 2-octadecanoyl-sn-glycerol 3-phosphate + H2O => Glycerol 3-phosphate + 2 H+ + octadecanoate (n-C18:0) | cytosol | 3.1.1.5 | WP_000487648.1 or WEK_RS02350 | -
LPLIPAL2A181: Lysophospholipase L2 (2-acylglycerophosphotidate, n-C18:1) | 2-octadec-11-enoyl-sn-glycerol 3-phosphate + H2O => Glycerol 3-phosphate + 2 H+ + octadecenoate (n-C18:1) | cytosol | 3.1.1.5 | WEK_RS02350 or WP_000487648.1 | -
LPLIPAL2E120: Lysophospholipase L2 (2-acylglycerophosphoethanolamine, n-C12:0) | 2-Acyl-sn-glycero-3-phosphoethanolamine (n-C12:0) + H2O => laurate + sn-Glycero-3-phosphoethanolamine + H+ | cytosol | 3.1.1.5 | WEK_RS02350 or WP_000487648.1 | -
LPLIPAL2E140: Lysophospholipase L2 (2-acylglycerophosphoethanolamine, n-C14:0) | 2-Acyl-sn-glycero-3-phosphoethanolamine (n-C14:0) + H2O => sn-Glycero-3-phosphoethanolamine + H+ + tetradecanoate (n-C14:0) | cytosol | 3.1.1.5 | WEK_RS02350 or WP_000487648.1 | -
LPLIPAL2E141: Lysophospholipase L2 (2-acylglycerophosphoethanolamine, n-C14:1) | 2-Acyl-sn-glycero-3-phosphoethanolamine (n-C14:1) + H2O => sn-Glycero-3-phosphoethanolamine + H+ + tetradecenoate (n-C14:1) | cytosol | 3.1.1.5 | WP_000487648.1 or WEK_RS02350 | -
LPLIPAL2E160: Lysophospholipase L2 (2-acylglycerophosphoethanolamine, n-C16:0) | 2-Acyl-sn-glycero-3-phosphoethanolamine (n-C16:0) + H2O => sn-Glycero-3-phosphoethanolamine + H+ + Hexadecanoate (n-C16:0) | cytosol | 3.1.1.5 | WP_000487648.1 or WEK_RS02350 | -
LPLIPAL2E161: Lysophospholipase L2 (2-acylglycerophosphoethanolamine, n-C16:1) | 2-Acyl-sn-glycero-3-phosphoethanolamine (n-C16:1) + H2O => sn-Glycero-3-phosphoethanolamine + H+ + Hexadecenoate (n-C16:1) | cytosol | 3.1.1.5 | WEK_RS02350 or WP_000487648.1 | -
LPLIPAL2E180: Lysophospholipase L2 (2-acylglycerophosphoethanolamine, n-C18:0) | 2-Acyl-sn-glycero-3-phosphoethanolamine (n-C18:0) + H2O => sn-Glycero-3-phosphoethanolamine + H+ + octadecanoate (n-C18:0) | cytosol | 3.1.1.5 | WEK_RS02350 or WP_000487648.1 | -
LPLIPAL2E181: Lysophospholipase L2 (2-acylglycerophosphoethanolamine, n-C18:1) | 2-Acyl-sn-glycero-3-phosphoethanolamine (n-C18:1) + H2O => sn-Glycero-3-phosphoethanolamine + H+ + octadecenoate (n-C18:1) | cytosol | 3.1.1.5 | WEK_RS02350 or WP_000487648.1 | -
LPLIPAL2G120: Lysophospholipase L2 (2-acylglycerophosphoglycerol, n-C12:0) | 2-Acyl-sn-glycero-3-phosphoglycerol (n-C12:0) + H2O => laurate + Glycerophosphoglycerol + H+ | cytosol | 3.1.1.5 | WP_000487648.1 or WEK_RS02350 | -
LPLIPAL2G140: Lysophospholipase L2 (2-acylglycerophosphoglycerol, n-C14:0) | 2-Acyl-sn-glycero-3-phosphoglycerol (n-C14:0) + H2O => Glycerophosphoglycerol + H+ + tetradecanoate (n-C14:0) | cytosol | 3.1.1.5 | WP_000487648.1 or WEK_RS02350 | -
LPLIPAL2G141: Lysophospholipase L2 (2-acylglycerophosphoglycerol, n-C14:1) | 2-Acyl-sn-glycero-3-phosphoglycerol (n-C14:1) + H2O => Glycerophosphoglycerol + H+ + tetradecenoate (n-C14:1) | cytosol | 3.1.1.5 | WP_000487648.1 or WEK_RS02350 | -
LPLIPAL2G160: Lysophospholipase L2 (2-acylglycerophosphoglycerol, n-C16:0) | 2-Acyl-sn-glycero-3-phosphoglycerol (n-C16:0) + H2O => Glycerophosphoglycerol + H+ + Hexadecanoate (n-C16:0) | cytosol | 3.1.1.5 | WEK_RS02350 or WP_000487648.1 | -
LPLIPAL2G161: Lysophospholipase L2 (2-acylglycerophosphoglycerol, n-C16:1) | 2-Acyl-sn-glycero-3-phosphoglycerol (n-C16:1) + H2O => Glycerophosphoglycerol + H+ + Hexadecenoate (n-C16:1) | cytosol | 3.1.1.5 | WP_000487648.1 or WEK_RS02350 | -
LPLIPAL2G180: Lysophospholipase L2 (2-acylglycerophosphoglycerol, n-C18:0) | 2-Acyl-sn-glycero-3-phosphoglycerol (n-C18:0) + H2O => Glycerophosphoglycerol + H+ + octadecanoate (n-C18:0) | cytosol | 3.1.1.5 | WP_000487648.1 or WEK_RS02350 | -
LPLIPAL2G181: Lysophospholipase L2 (2-acylglycerophosphoglycerol, n-C18:1) | 2-Acyl-sn-glycero-3-phosphoglycerol (n-C18:1) + H2O => Glycerophosphoglycerol + H+ + octadecenoate (n-C18:1) | cytosol | 3.1.1.5 | WP_000487648.1 or WEK_RS02350 | -
SERPEAPH: Serine-phosphoethanolamine ethanolaminephosphohydrolase | H2O + Serine phosphoethanolamine <=> O-phosphonatoethanaminium(1-) + H+ + L-serine | cytosol | - | WEK_RS06350 | -
PETHCT: Phosphoethanolamine Cytidyltransferase | CTP + O-phosphonatoethanaminium(1-) + H+ => CDP-ethanolamine(1-) + Diphosphate | cytosol | 2.7.7.14 | WEK_RS19370 | -
AGLPET: Alkyl Acylglycerol Phosphoethanolamine Transferase | 1-alkyl 2-acylglycerol + CDP-ethanolamine(1-) + H+ => 1-alkyl 2-acylglycerol 3-phosphoethanolamine + CMP + H2O | cytosol | - | WEK_RS22425 or WP_000964122.1 | -
r0480: S-Adenosyl-L-Methionine:Ethanolamine-Phosphate N-Methyltransferase | S-Adenosyl-L-methionine + O-phosphonatoethanaminium(1-) <=> N-methylethanolaminium phosphate(1-) + S-Adenosyl-L-homocysteine + H+ | cytosol | 2.1.1.103 | WP_000139073.1 | -
MEAPCT: CTP:N-methylethanolamine-phosphate cytidylyltransferase | N-methylethanolaminium phosphate(1-) + CTP + H+ <=> CDP-N-methylethanolamine + Diphosphate | cytosol | - | WEK_RS08375 or WP_000246141.1 | -